Reactions with no subsystem in Gardnerella vaginalis 6420B
Subsystem of 698954.3 (emmamglass/Gardnerella_Pangenome), a genome-scale metabolic model of Gardnerella vaginalis 6420B. It holds 99 reactions and 54 genes.
Identifiers like gva:HMPREF0424_0913 are KEGG genes, often of other species, which seem to stand in for this genome's matching genes.

- Selenomethionine + H2O + ATP <-> Se-Adenosylselenomethionine + Phosphate + PPi + H+ in the cytosol. Atp:L-Selenomethione S-Adenosyltransferase (EC 2.5.1.6), encoded by gva:HMPREF0424_0913.
- Adenylylselenate + ATP <-> 3'-Phosphoadenylylselenate + ADP + H+ in the cytosol. ATP:adenylylsulfate 3'-phosphotransferase (EC 2.7.1.25), encoded by azt:TSH58p_03810 or rpe:RPE_1761 or gak:X907_0578 or abq:ABAZ39_06030.
- 14 Farnesylfarnesylgeraniol + 37 1-4-Dihydroxy-2-naphthoate <-> 47 2dmmq7 + 27 CO2 + 14 PPi + 135 H+ in the cytosol. R05617_c, encoded by gva:HMPREF0424_0615.
- dTDPglucose <-> dTDP-galactose in the cytosol. dTDPglucose 4-epimerase (EC 5.1.3.2), encoded by gva:HMPREF0424_1119.
- tRNA precursor + 2 CTP + ATP <-> tRNA with a 3' CCA end + 3 PPi in the cytosol. CTP,CTP,ATP:tRNA cytidylyl,cytidylyl,adenylyltransferase (EC 2.7.7.72), encoded by chu:CHU_2535.
- tRNA with a 3' CC + ATP <-> PPi + H+ + tRNA with a 3' CCA end in the cytosol. ATP:tRNA adenylyltransferase (EC 2.7.7.72), encoded by chu:CHU_2535.
- CTP + tRNA precursor <-> tRNA with a 3' cytidine + PPi in the cytosol. CTP:tRNA cytidylyltransferase (EC 2.7.7.72), encoded by chu:CHU_2535.
- CTP + tRNA with a 3' cytidine <-> tRNA with a 3' CC + PPi + H+ in the cytosol. CTP:tRNA cytidylyltransferase (EC 2.7.7.72), encoded by chu:CHU_2535.
- N-Acetylmuramoyl-Ala + H2O <-> N-Acetyl-D-muramoate + L-Alanine in the cytosol. N-Acetylmuramoyl-Ala amidohydrolase (EC 3.5.1.28), encoded by aur:HMPREF9243_1865 or cth:Cthe_0605.
- 0.4928 L-Glutamate + 0.7723 Glycine + 0.5051 L-Alanine + 0.6114 L-Lysine + 0.2801 L-Aspartate + 0.3653 L-Arginine + 0.4928 L-Glutamine + 0.4091 L-Serine + 0.2145 L-Methionine + 0.1028 L-Tryptophan + 0.3329 L-Phenylalanine + 0.2097 L-Tyrosine + 0.1073 L-Cysteine + 0.6555 L-Leucine + 0.1546 L-Histidine + 0.3041 L-Proline + 0.2801 L-Asparagine + 0.5807 L-Valine + 0.3526 L-Threonine + 0.5107 L-Isoleucine <-> Protein in the cytosol. Protein synthesis (B. subtilis), no gene assigned.
- Protein <-> L-Glutamyl-tRNA-Glu in the cytosol. rxn05787, no gene assigned.
- ATP + L-Glutamate <-> PPi + AMP + L-Glutamyl-tRNA-Glu in the cytosol. Glutamyl-tRNA synthetase, mitochondrial, no gene assigned.
- 33 ATP + 26 L-Glutamate + 12 tRNA-Glu <-> 22 PPi + 43 AMP + 39 H+ + 6 L-Glutamyl-tRNA-Glu in the cytosol. L Glutamate Trna Glu Ligase Amp Forming, no gene assigned.
- 0.5 L-Alanine + 0.25 L-Arginine + 0.5 L-Asparagine + 0.5 L-Aspartate + 0.05 L-Cysteine + 0.25 L-Glutamine + 0.5 L-Glutamate + 0.5 Glycine + 0.05 L-Histidine + 0.5 L-Isoleucine + 0.5 L-Leucine + 0.5 L-Lysine + 0.25 L-Methionine + 0.5 L-Phenylalanine + 0.25 L-Proline + 0.5 L-Serine + 0.5 L-Threonine + 0.05 L-Tryptophan + 0.25 L-Tyrosine + 0.5 L-Valine + H2O + 20 ATP -> Protein biosynthesis + 20 ADP + 20 Phosphate in the cytosol. Protein biosynthesis, no gene assigned.
- 0.4 Protein biosynthesis + 0.15 RNA transcription + 0.05 DNA replication + 0.05 Lipid + 0.2 Cofactor Pool + 20 H2O + 20 ATP -> Biomass + 20 ADP + 20 Phosphate in the cytosol. Biomass Reaction, no gene assigned.
- H2S2O3 + O-Acetyl-L-serine + trdrd <-> Acetate + Sulfite + L-Cysteine + trdox + H+ in the cytosol. O3-Acetyl-L-serine acetate-lyase (adding hydrogen sulfide) (EC 2.5.1.47, 2.5.1.49), encoded by gva:HMPREF0424_0640 or pfla:Pflav_073950 or gvg:HMPREF0421_21031.
- Acetate + indol -> 2 H+ + Indoleacetate in the cytosol. RXN-1408, no gene assigned.
- L-Cysteine + Dethiobiotin -> L-Alanine + 2 H+ + BIOT in the cytosol. biotin synthase (ala-L producing), no gene assigned.
- 0.005 Mn2+ + 0.005 Na+ + 0.005 Ca2+ + 0.005 Fe2+ + 0.005 K+ + 0.005 BIOT + 0.005 PAN + 0.005 Pyridoxol + 0.005 Folate + 0.005 Nicotinamide + 0.005 ABEE + 0.005 Riboflavin + 0.005 Thiamin + 0.005 Co2+ + 0.005 Mg + 0.005 Cl- + 0.005 Acetyl-CoA + 0.0005 CoA + 0.0005 FAD + 0.005 NAD + 0.005 NADH + 0.005 NADP + 0.005 NADPH + 0.005 ATP + 0.005 ADP + 0.5 Phosphate + 0.005 PPi + 0.005 GTP + 0.005 GDP -> Cofactor Pool in the cytosol. Cofactor Pool, no gene assigned.
- 2 S-Adenosyl-L-methionine + L-Cysteine + Dethiobiotin -> L-Alanine + 2 L-Methionine + BIOT + 2 Deoxyadenosine in the cytosol. biotin-synthase--ala-L-producing, no gene assigned.
- UDP-L-arabinofuranose <-> UDP-L-arabinose in the cytosol. Os03g0599800 protein (EC 5.4.99.30), encoded by lacy:A4V08_23345 or gva:HMPREF0424_1179.
- Cyanoglycoside + H2O <-> Cyanohydrin + D-Glucose in the cytosol. Cyanoglycoside glucohydrolase (EC 3.2.1.21), encoded by noa:BKM31_32915 or now:GBF35_11770.
- Galactose + D-Glucose -> LACT + H2O in the cytosol. B-Galactosidase (EC 3.2.1.108, 3.2.1.23), encoded by bbf:BBB_0459.
- H2O + Adenosine 3-5-bisphosphate -> Phosphate + AMP in the cytosol. 3'(2'),5'-BISPHOSPHATE-NUCLEOTIDASE-RXN (EC 3.1.3.7), encoded by kst:KSMBR1_2007 or gva:HMPREF0424_0442 or dal:Dalk_2742.
- Acyl-[acyl-carrier protein] + 1-Acyl-sn-glycerol 3-phosphate <-> 1,2-diacyl-sn-glycerol 3-phosphate + ACP in the cytosol. acyl-ACP:1-acyl-sn-glycerol-3-phosphate 2-O-acyltransferase (EC 2.3.1.51), encoded by gva:HMPREF0424_0688 or aey:CDG81_06980.
- H2O <-> 1,2-diacyl-sn-glycerol 3-phosphate in the cytosol. glycoprotein-phosphatidylinositol phosphatidohydrolase (EC 3.1.4.50), no gene assigned.
- Glycerol-3-phosphate + Myristoyl-ACP <-> 1-tetradecanoyl-sn-glycerol 3-phosphate + ACP in the cytosol. glycerol-3-phosphate acyltransferase (C14:0) (EC 2.3.1.15), no gene assigned.
- 1-tetradecanoyl-sn-glycerol 3-phosphate + H+ + Myristoyl-ACP <-> 1,2-ditetradecanoyl-sn-glycerol 3-phosphate + ACP in the cytosol. 1-tetradecanoyl-sn-glycerol 3-phosphate O-acyltransferase (n-C14:0) (EC 2.3.1.51), no gene assigned.
- 18 H+ + 15 Butyryl-ACP + 4 Malonyl-acyl-carrierprotein- <-> 4 CO2 + 4 3-Oxohexanoyl-[acp] + 15 ACP in the cytosol. Butyryl [Acyl Carrier Protein] Malonyl [Acyl Carrier Protein] C Acyltransferase Decarboxylating, no gene assigned.
- Stearoyl-[acyl-carrier protein] + 1-octadecanoyl-sn-glycerol 3-phosphate <-> ACP + (2R)-2,3-bis(octadecanoyloxy)propyl phosphate in the cytosol. rxn41635_c, no gene assigned.
- 1,2-ditetradecanoyl-sn-glycerol 3-phosphate + CTP <-> CDP-1,2-ditetradecanoylglycerol + PPi + H+ in the cytosol. CDP-diacylglycerol synthetase (n-C14:0) (EC 2.7.7.41), no gene assigned.
- Glycerol-3-phosphate + CDP-1,2-ditetradecanoylglycerol <-> Phosphatidylglycerophosphate ditetradecanoyl + CMP in the cytosol. Phosphatidylglycerol synthase (n-C14:0) (EC 2.7.8.5), no gene assigned.
- 0.005 Phosphatidylglycerophosphate ditetradecanoyl + 0.005 Phosphatidylglycerophosphate dihexadecanoyl + 0.005 Phosphatidylglycerol dioctadecanoyl + 0.005 Diglucosyl-1,2 dipalmitoylglycerol + 0.005 Diglucosyl-1,2 dimyristoylglycerol + 0.005 Monoglucosyl-1,2 dipalmitoylglycerol + 0.005 Monoglucosyl-1,2 dimyristoylglycerol -> Lipid in the cytosol. Lipid composition, no gene assigned.
- 1,2-Diacyl-sn-glycerol ditetradecanoyl + ATP <-> ADP + 1,2-ditetradecanoyl-sn-glycerol 3-phosphate in the cytosol. diacylglycerol kinase (n-C14:0) (EC 2.7.1.107), no gene assigned.
- Monocarboxylic acid amide + H2O <-> Carboxylic acid + NH3 in the cytosol. Monocarboxylic acid amide amidohydrolase (EC 3.5.1.4), encoded by lagg:B0E33_10030 or vei:Veis_0353.
- 2-Oxobutyrate + 2-Hydroxyethyl-ThPP <-> 2-Aceto-2-hydroxybutanoate + TPP in the cytosol. (S)-2-Aceto-2-hydroxybutanoate pyruvate-lyase (carboxylating) (EC 2.2.1.6), encoded by gva:HMPREF0424_1043.
- 2-Hydroxyethyl-ThPP + Pyruvate <-> (2S)-2-hydroxy-2-methyl-3-oxobutanoate + TPP in the cytosol. (S)-2-Acetolactate pyruvate-lyase (carboxylating) (EC 2.2.1.6), encoded by gva:HMPREF0424_1043.
- Pyruvate + 2-Hydroxyethyl-ThPP <-> TPP + ALCTT in the cytosol. 2-Acetolactate pyruvate-lyase (carboxylating) (EC 2.2.1.6), encoded by gva:HMPREF0424_1043.
- NADP + 6-O-phosphonato-alpha-D-glucopyranose <-> NADPH + H+ + 6-phospho-D-glucono-1-5-lactone in the cytosol. Glucose 6-Phosphate Dehydrogenase (G6P-A) (EC 1.1.1.49), encoded by gva:HMPREF0424_0185.
- DNA 5'-phosphate + NAD <-> Nicotinamide ribonucleotide + DNA + AMP in the cytosol. (Deoxyribonucleotide)n:5'-phospho-(deoxyribonucleotide)m ligase (AMP-forming, NMN-forming) (EC 6.5.1.2), encoded by rum:CK1_05510 or gva:HMPREF0424_0781.
- DNA 5'-phosphate + ATP <-> PPi + AMP + DNA in the cytosol. (Deoxyribonucleotide)n:5'-phospho-(deoxyribonucleotide)m ligase (AMP-forming) (EC 6.5.1.1), encoded by pek:FFJ24_021275.
- 9 ATP + 2 Mevalonic acid -> 9 5-phosphomevalonate + 9 ADP + 11 H+ in the cytosol. Atp R Mevalonate 5 Phosphotransferase, encoded by gva:HMPREF0424_0312.
- Base Q + tRNA guanine <-> tRNA queuine + Guanine in the cytosol. tRNA-guanine:queuine tRNA-ribosyltransferase (EC 2.4.2.29), encoded by gva:HMPREF0424_1343.
- ATP + N-Acetyl-beta-D-glucosamine <-> 2-acetamido-2-deoxy-1-O-phosphonato-alpha-D-glucopyranose + ADP + H+ in the cytosol. ATP:N-acetyl-D-glucosamine 1-phosphotransferase (EC 2.7.1.162), encoded by mro:MROS_1678.
- 2 GTP <-> cdiGMP + 2 PPi + 2 H+ in the cytosol. Pled (EC 2.7.7.65), encoded by gba:J421_2715 or cpaf:C6V80_04745 or mbu:Mbur_1899 or pcay:FRD00_28285 or bmx:BMS_2753.
- tRNA containing s2U + Glycine + 5-Formyltetrahydrofolate + AH2 <-> tRNA containing cnm5s2U + H2O + Tetrahydrofolate + A in the cytosol. tRNA uridine 5-carboxymethylaminomethyl modification, encoded by xph:XppCFBP6546_11865 or drm:Dred_3324.
- ATP + H2CO3 + Holo-[carboxylase] <-> Carboxybiotin-carboxyl-carrier protein + ADP + Phosphate + H+ in the cytosol. biotin carboxylase (EC 6.3.4.14), encoded by gva:HMPREF0424_1199.
- ATP + D-Fructose <-> ADP + H+ + D-fructose-6-phosphate in the cytosol. Fructokinase (EC 2.7.1.1, 2.7.1.4), encoded by gva:HMPREF0424_0462.
- [tRNA(Ile2)]-cytidine34 + ATP + L-Lysine <-> [tRNA(Ile2)]-lysidine34 + H2O + PPi + AMP in the cytosol. L-lysine:[tRNA(Ile2)]-cytidine34 ligase (AMP-forming) (EC 6.3.4.19), encoded by gva:HMPREF0424_1134.
- 2 Amylose <-> Starch in the cytosol. 1,4-alpha-glucan branching enzyme / starch branching enzyme class II (SBE2-1) (EC 2.4.1.18), encoded by gva:HMPREF0424_0597.
- Starch + H2O <-> Maltose in the cytosol. [matodextrin has been excluded, C unbalanced]beta-amylase (BMY1) / 1,4-alpha-D-glucan maltohydrolase (EC 3.2.1.2), encoded by gva:HMPREF0424_0609 or gva:HMPREF0424_1294.
- Starch <-> Dextrin in the cytosol. Alpha-Amylase, Amy3, Putative / 1,4-Alpha-D-Glucan Glucanohydrolase, Putative (EC 3.2.1.1), encoded by gva:HMPREF0424_0609 or gva:HMPREF0424_1294.
- 2 H2O + Dextrin <-> 2 ALPHA-D-GLUCOSE in the cytosol. Isomaltase (EC 3.2.1.10), encoded by gva:HMPREF0424_1332.
- H2O + Dextrin <-> ALPHA-D-GLUCOSE in the cytosol. R06199 (EC 3.2.1.10, 3.2.1.3), encoded by gva:HMPREF0424_1332.
- 50 ATP + 50 Glucose-1-phosphate <-> 50 ADP + 50 PPi + Starch in the cytosol. ADP Glucose Pyrophosphorylase (EC 2.7.7.27), no gene assigned.
- Protein asparagine + Oligosaccharide-PP-Dol <-> Glycoprotein with the oligosaccharide chain attached by N-glycosyl linkage to protein L-asparagine + Dolichyl diphosphate in the cytosol. Dolichyl-Diphosphooligosaccharide:Protein-L-Asparagine Oligopolysaccharidotransferase (EC 2.4.1.119, 2.4.99.18), encoded by ndv:NDEV_0103.
- H2O -> L-Serine in the cytosol. rxn07060 (EC 3.2.1.110), no gene assigned.
- tRNA(Sec) + ATP + L-Serine <-> L-Seryl-tRNA(Sec) + 2 ADP + PPi + AMP in the cytosol. L-serine:tRNASec ligase (AMP-forming) (EC 6.1.1.11), encoded by gvg:HMPREF0421_20415.
- L-Serine + 0.01 CDP-diacylglycerol <-> CMP + H+ + 0.01 ps_BS in the cytosol. Phosphatidylserine Synthase, Yeast-Specific, no gene assigned.
- H2O -> Choline + Glycerol-3-phosphate in the cytosol. Glycerophosphodiester phosphodiesterase GDE1, no gene assigned.
- Glycerol-3-phosphate + CDP-1,2-dioctadecanoylglycerol <-> Phosphatidylglycerophosphate dioctadecanoyl + CMP in the cytosol. Phosphatidylglycerol synthase (n-C18:0) (EC 2.7.8.5), no gene assigned.
- H2O + Phosphatidylglycerophosphate dioctadecanoyl <-> Phosphate + H+ + Phosphatidylglycerol dioctadecanoyl in the cytosol. phosphatidylglycerol phosphate phosphatase (n-C18:0) (EC 3.1.3.27), no gene assigned.
- cardiolipin tetraoctadecanoyl + H2O <-> Phosphatidylglycerol dioctadecanoyl + 1,2-dioctadecanoyl-sn-glycerol 3-phosphate in the cytosol. cardiolipin hydrolase (periplasm, n-C18:0), no gene assigned.
- 1,2-dioctadecanoyl-sn-glycerol 3-phosphate + H2O <-> ocdca + 1-octadecanoyl-sn-glycerol 3-phosphate + 2 H+ in the cytosol. Phospholipase A2 (phosphatidate, n-C18:0) (periplasm) (EC 3.1.1.4), no gene assigned.
- H+ + strcoa + 1-octadecanoyl-sn-glycerol 3-phosphate <-> CoA + 1,2-dioctadecanoyl-sn-glycerol 3-phosphate in the cytosol. stearoyl-1-acylglycerol-3-phosphate O-acyltransferase (EC 2.3.1.51), no gene assigned.
- 2 Phosphatidylglycerol dioctadecanoyl <-> Glycerol + cardiolipin tetraoctadecanoyl in the cytosol. cardiolipin synthase (periplasmic, n-C18:0), no gene assigned.
- Glycerol-3-phosphate + CDP-1,2-dihexadecanoylglycerol <-> Phosphatidylglycerophosphate dihexadecanoyl + CMP in the cytosol. Phosphatidylglycerol synthase (n-C16:0) (EC 2.7.8.5), no gene assigned.
- H2O + 2 O2 + Choline -> BET + 2 H2O2 + H+ in the cytosol. choline oxidase (EC 1.1.3.17), no gene assigned.
- 3 S-Adenosyl-L-methionine + Glycine <-> 3 S-Adenosyl-homocysteine + 3 H+ + BET in the cytosol. Glycine/Sarcosine/Dimethylglycine N-Methyltransferase (EC 2.1.1.162), no gene assigned.
- tRNA guanine + S-Adenosyl-L-methionine <-> S-Adenosyl-homocysteine + tRNA containing N1-methylguanine + H+ in the cytosol. S-Adenosyl-L-methionine:tRNA (guanine-N1-)-methyltransferase, encoded by gva:HMPREF0424_0323.
- rRNA + S-Adenosyl-L-methionine <-> rRNA containing N2-methylguanine + S-Adenosyl-homocysteine in the cytosol. S-adenosyl-L-methionine:rRNA (guanine-N2-)-methyltransferase (EC 2.1.1.171, 2.1.1.172, 2.1.1.173), encoded by gva:HMPREF0424_0582 or gva:HMPREF0424_0321 or lxy:O159_26620 or dsf:UWK_00711.
- 0.5 CTP + 0.5 UTP + 2 ATP + 0.5 GTP + H2O -> RNA transcription + 2 ADP + 2 Phosphate + PPi in the cytosol. RNA transcription, no gene assigned.
- 3-Methyl-2-oxobutanoate -> 2-Oxo-3-hydroxyisovalerate in the cytosol. Dihydroxy-acid dehydratase, mitochondrial, no gene assigned.
- Dihydromonacolin L -> 11 NADPH + S-Adenosyl-L-methionine + Acetyl-CoA + 10 H+ + 8 Malonyl-CoA in the cytosol. acyl-CoA:malonyl-CoA C-acyltransferase (decarboxylating, oxoacyl- (EC 2.3.1.161), no gene assigned.
- 8 FADH2 + 8 NADH + PPi + AMP + 9 Acetyl-CoA + 9 H+ -> 8 H2O + ATP + 8 NAD + 9 CoA + 8 FAD + ocdca in the cytosol. Fatty acid oxidation (octadecanoate), no gene assigned.
- 8 H2O + 8 NAD + NADPH + 8 O2 + 8 CoA + Octadecenoyl-CoA <-> 8 NADH + NADP + 9 Acetyl-CoA + 8 H2O2 + 8 H+ in the cytosol. Fatty acid oxidation (double bond on even num. carbon), peroxisomal, no gene assigned.
- NAD + L-Lysine -> NADH + NH3 + 2 H+ + delta1-Piperideine-6-L-carboxylate in the cytosol. Lysdh (EC 1.4.1.18), no gene assigned.
- delta1-Piperideine-6-L-carboxylate + NADP -> Dihydrodipicolinate + NADPH + H+ in the cytosol. dihydrodipicolinate reductase, no gene assigned.
- Dihydrodipicolinate -> Pyruvate + L-Aspartate4-semialdehyde in the cytosol. DIHYDRODIPICSYN-RXN, no gene assigned.
- Phosphatidylethanolamine <-> 1,2-Diacyl-sn-glycerol in the cytosol. rxn06999 (EC 2.7.-.-), no gene assigned.
- CDP-1,2-dihexadecanoylglycerol + L-Inositol <-> 1-Phosphatidyl-myo-inositol + CMP + H+ in the cytosol. CDP diacylglycerol inositon 3-phosphatidyltransferase, no gene assigned.
- H2O + 1-Phosphatidyl-myo-inositol <-> H+ + Inositol 1-phosphate + 1,2-Diacyl-sn-glycerol dihexadecanoyl in the cytosol. phospholipase C, no gene assigned.
- 1,2-Diacyl-sn-glycerol dihexadecanoyl + UDP-glucose <-> Monoglucosyl-1,2 dipalmitoylglycerol + UDP in the cytosol. palmitoyl-UDP-glucosyltransferase (monoglucosyl), no gene assigned.
- UDP-glucose + Monoglucosyl-1,2 dipalmitoylglycerol <-> Diglucosyl-1,2 dipalmitoylglycerol + UDP in the cytosol. palmitoyl-UDP-glucosyltransferase (diglucosyl), no gene assigned.
- dATP + 0.5 dCTP + TTP + 0.5 dGTP + 4 ATP + H2O -> DNA replication + 4 ADP + 4 Phosphate + PPi in the cytosol. DNA replication, no gene assigned.
- 30 UDP-N-acetyl-D-galactosamine + 30 H2O + 30 UDP-glucose <-> tcam + 30 UDP + 60 H+ + 30 UMP in the cytosol. Minor Teichoic Acid Synthesis (N=30), no gene assigned.
- H2O + 30 UDP-glucose + 30 UDP-N-acetyl-D-galactosamine <-> 30 UDP + 30 H+ + 30 UMP + tcam in the cytosol. TECA4S, no gene assigned.
- strcoa + NADPH + O2 + 2 H+ <-> Octadecenoyl-CoA + 2 H2O + NADP in the cytosol. stearoyl-CoA desaturase (n-C18:0CoA -> n-C18:1CoA), no gene assigned.
- NH3 + ribose-5-phosphate + Glyceraldehyde3-phosphate -> 4 H2O + Phosphate + Pyridoxal phosphate + H+ in the cytosol. Pyridoxal 5'-Phosphate Synthase (Glutamine Hydrolyzing) (EC 4.3.3.6), no gene assigned.
- UDP-glucose + 1,2-Diacyl-sn-glycerol ditetradecanoyl <-> UDP + Monoglucosyl-1,2 dimyristoylglycerol in the cytosol. myristoyl-UDP-glucosyltransferase (monoglucosyl), no gene assigned.
- Monoglucosyl-1,2 dimyristoylglycerol + UDP-glucose <-> Diglucosyl-1,2 dimyristoylglycerol + UDP in the cytosol. myristoyl-UDP-glucosyltransferase (diglucosyl), no gene assigned.
- 2 H2O + 2 Urea -> 2 CO2 + 3 NH3 in the cytosol. Urea Amidohydrolase, no gene assigned.
- Cycloartenol <-> Zymosterol in the cytosol. rxn06477, no gene assigned.
- Zymosterol + 2 CO2 -> 6 NADPH + 6 O2 + 6 H+ in the cytosol. rxn03190 (EC 1.1.1.170, 1.1.1.270, 1.14.13.72), no gene assigned.
- Histamine + ATP + L-Glutamate -> ADP + Phosphate + H+ in the cytosol. rxn40941_c (EC 6.3.2.18), no gene assigned.
- 3 Nitrite <-> H2O + H+ + Nitrate + 2 NO in the cytosol. Nitrite:Nitrite Oxidoreductase (EC 1.7.6.1), no gene assigned.
- NADPH + 2 O2 + 2 NO -> 2 Nitrate + NADP + H+ in the cytosol. nitric oxide, NADPH2:oxygen oxidoreductase (EC 1.14.12.17), no gene assigned.
- NAD + 2 Formate + 2 Oxidized-ferredoxins <-> NADH + 2 CO2 + H+ + 2 Reduced-ferredoxins in the cytosol. rxn41785_c (EC 1.17.1.11), no gene assigned.
- 40 H2O + 40 ATP + N2 + 12 Reduced-ferredoxins <-> 40 ADP + 40 Phosphate + 2 NH3 + 26 H+ + 3 H2 + 12 Oxidized-ferredoxins in the cytosol. rxn41598_c (EC 1.18.6.2), no gene assigned.

Genes: gva:HMPREF0424_0913, azt:TSH58p_03810, rpe:RPE_1761, gak:X907_0578, abq:ABAZ39_06030, gva:HMPREF0424_0323, gva:HMPREF0424_0615, gva:HMPREF0424_1119, chu:CHU_2535, aur:HMPREF9243_1865, cth:Cthe_0605, gva:HMPREF0424_0640, pfla:Pflav_073950, gvg:HMPREF0421_21031, gva:HMPREF0424_0609, gva:HMPREF0424_1294, lacy:A4V08_23345, gva:HMPREF0424_1179, noa:BKM31_32915, now:GBF35_11770, kst:KSMBR1_2007, gva:HMPREF0424_0442, dal:Dalk_2742, gva:HMPREF0424_0688, aey:CDG81_06980, lagg:B0E33_10030, vei:Veis_0353, gva:HMPREF0424_1043, gva:HMPREF0424_0582, gva:HMPREF0424_0321, lxy:O159_26620, dsf:UWK_00711, gva:HMPREF0424_0185, rum:CK1_05510, gva:HMPREF0424_0781, gva:HMPREF0424_0312, gva:HMPREF0424_1343, mro:MROS_1678, gba:J421_2715, cpaf:C6V80_04745, mbu:Mbur_1899, pcay:FRD00_28285, bmx:BMS_2753, xph:XppCFBP6546_11865, drm:Dred_3324, gva:HMPREF0424_1332, gva:HMPREF0424_1199, gva:HMPREF0424_0462, gva:HMPREF0424_1134, pek:FFJ24_021275, gva:HMPREF0424_0597, ndv:NDEV_0103, gvg:HMPREF0421_20415, bbf:BBB_0459